Organism: Selenomonas ruminantium AC2024
Category: Metabolite Pathway / Metabolic
Propagated by homology from SMP0000925

## Description
The biosynthesis of folic acid begins as a product of purine nucleotides de novo biosynthesis pathway. Purine nucleotides are involved in a reaction with water through a GTP cyclohydrolase 1 protein complex, resulting in a hydrogen ion, formic acid and 7,8-dihydroneopterin 3-triphosphate. The latter compound is dephosphorylated through a dihydroneopterin triphosphate pyrophosphohydrolase resulting in the release of a pyrophosphate, hydrogen ion and 7,8-dihydroneopterin 3-phosphate. The latter product reacts with water spontaneously resulting in the release of a phosphate and a 7,8 -dihydroneopterin. 7,8 -dihydroneopterin reacts with a dihydroneopterin aldolase, releasing a glycoaldehyde and 6-hydroxymethyl-7,9-dihydropterin. Continuing, 6-hydroxymethyl-7,9-dihydropterin is phosphorylated with a ATP-driven 6-hydroxymethyl-7,8-dihydropterin pyrophosphokinase resulting in a (2-amino-4-hydroxy-7,8-dihydropteridin-6-yl)methyl diphosphate. Chorismate is metabolized by reacting with L-glutamine through a 4-amino-4-deoxychorismate synthase resulting in L-glutamic acid and 4-amino-4-deoxychorismate. The latter product is then catalyzed via an aminodeoxychorismate lyase resulting in pyruvic acid, hydrogen ion and p-aminobenzoic acid. (2-amino-4-hydroxy-7,8-dihydropteridin-6-yl)methyl diphosphate and p-aminobenzoic acid react with the help of a dihydropteroate synthase resulting in pyrophosphate and 7,8-dihydropteroic acid. This compound then reacts with L-glutamic acid through an ATP driven bifunctional folylpolyglutamate synthease / dihydrofolate synthease resulting in a 7,8-dihydrofolate monoglutamate. 7,8-dihydrofolate monoglutamate is then reduced via a NADPH mediated dihydrofolate reductase resulting in a tetrahydrofate which will continue and become a metabolite of the folate pathway

Pathway: Folate Biosynthesis (SMP0454021)